One subsystem of 445971.6 (emmamglass/ProbioticsAndWomensHealth), a genome-scale metabolic model of Anaerofustis stercorihominis DSM 17244: 6 reactions and 4 genes.
The model file names no subsystems; reactions are grouped by the subsystem or pathway that their identifiers have in BiGG, VMH, KEGG or MetaCyc, so a group may be only a fragment of its pathway.
Identifiers like erm:EYR00_09860 are KEGG genes, often of other species, which seem to stand in for this genome's matching genes.

1. 7,8-dihydrofolate synthetase, EC 6.3.2.12, 6.3.2.17
   Dihydropteroate + ATP + L-Glutamate → Dihydrofolate + ADP + Phosphate + H+  (cytosol)
   Genes: erm:EYR00_09860 or awo:Awo_c29780

2. Gtp 8,9-Hydrolase, EC 3.5.4.16
   H2O + GTP → Formamidopyrimidine nucleoside triphosphate + H+  (cytosol)
   Genes: ped:ING2D1G_0962

3. Formamidopyrimidine Nucleoside Triphosphate Amidohydrolase, EC 3.5.4.16
   H2O + Formamidopyrimidine nucleoside triphosphate ⇌ 2,5-Diaminopyrimidine nucleoside triphosphate + Formate + H+  (cytosol)
   Genes: ped:ING2D1G_0962

4. 2,5-Diaminopyrimidine Nucleoside Triphosphate Mutase, EC 3.5.4.16
   2,5-Diaminopyrimidine nucleoside triphosphate ⇌ 2,5-Diamino-6-(5'-triphosphoryl-3',4'-trihydroxy-2'-oxopentyl)- amino-4-oxopyrimidine  (cytosol)
   Genes: ped:ING2D1G_0962

5. 2-Amino-4-Hydroxy-6-(Erythro-1,2,3-Trihydroxypropyl) Dihydropteridine Triphosphate Hydrolase, EC 3.5.4.16
   2,5-Diamino-6-(5'-triphosphoryl-3',4'-trihydroxy-2'-oxopentyl)- amino-4-oxopyrimidine → 7,8-Dihydroneopterin 3'-triphosphate + H2O  (cytosol)
   Genes: ped:ING2D1G_0962

6. 2-Amino-4-Hydroxy-6-(Erythro-1,2,3-Trihydroxypropyl) Dihydropteridine Triphosphate Phosphohydrolase (Alkaline Optimum), EC 3.1.3.1
   3 H2O + 7,8-Dihydroneopterin 3'-triphosphate → Dihydroneopterin + 3 Phosphate + 2 H+  (cytosol)
   Genes: llm:llmg_1854

Subsystem: Folate biosynthesis